One subsystem of Path2Models BMID000000142652, a genome-scale metabolic model of Helicobacter pylori (strain F16): 2 reactions and 2 genes.
The model assigns no subsystems; reactions are grouped by the KEGG pathway of their KEGG reaction, so a group may be only a fragment of its pathway. Arrows are two-way because the pipeline did not curate directions.

1. D-alanine:D-alanine ligase (ADP-forming), EC 6.3.2.4
   H(+) + D-alanyl-D-alanine + ADP + phosphate <=> 2 D-alanine zwitterion + ATP  (intracellular)
   Genes: HPF16_0625
   KEGG R01150

2. alanine racemase, EC 5.1.1.1
   D-alanine zwitterion <=> L-alanine zwitterion  (intracellular)
   Genes: HPF16_0920
   KEGG R00401

Subsystem: D-Alanine metabolism